One subsystem of AGORA2 Acinetobacter baumannii Naval 83, a genome-scale metabolic model of Acinetobacter baumannii Naval 83, version 2.01: 16 reactions and 15 genes.

1. Deoxyribokinase, EC 2.7.1.15
   ATP + 2-deoxy-D-ribose → 2-deoxy-D-ribose 5-phosphate(2-) + ADP + H+  (cytosol)
   Genes: ACINNAV83_RS11415

2. Sedoheptulose 1,7-bisphosphate D-glyceraldehyde-3-phosphate-lyase, EC 4.1.2.13
   Sedoheptulose 1,7-bisphosphate ⇌ Dihydroxyacetone phosphate + D-Erythrose 4-phosphate  (cytosol)
   Genes: ACINNAV83_RS11195

3. Transaldolase, EC 2.2.1.2
   Glyceraldehyde 3-phosphate + Sedoheptulose 7-phosphate ⇌ D-Erythrose 4-phosphate + D-Fructose 6-phosphate  (cytosol)
   Genes: 903909.3.1499_41.peg

4. Transketolase, EC 2.2.1.1
   D-Erythrose 4-phosphate + D-xylulose 5-phosphate(2-) ⇌ D-Fructose 6-phosphate + Glyceraldehyde 3-phosphate  (cytosol)
   Genes: 903909.3.1601_43.peg or 903909.3.1602_44.peg or 903909.3.3573_42.peg

5. 2-dehydro-3-deoxy-D-gluconate-6-phosphate, EC 4.1.2.14
   2-Dehydro-3-deoxy-D-gluconate 6-phosphate ⇌ Glyceraldehyde 3-phosphate + Pyruvate  (cytosol)
   Genes: 903909.3.2152_1.peg

6. Transketolase, EC 2.2.1.1
   alpha-D-Ribose 5-phosphate + D-xylulose 5-phosphate(2-) ⇌ Glyceraldehyde 3-phosphate + Sedoheptulose 7-phosphate  (cytosol)
   Genes: 903909.3.1601_43.peg or 903909.3.1602_44.peg or 903909.3.3573_42.peg

7. Glucose dehydrogenase (ubiquinone-8 as acceptor), periplasmatic
   D-glucose [periplasm] + H2O [periplasm] + Ubiquinone-8 [cytosol] → D-gluconate [periplasm] + H+ [periplasm] + Ubiquinol-8 [cytosol]

8. gluconokinase, EC 2.7.1.12
   ATP + D-gluconate → 6-Phospho-D-gluconate + ADP + H+  (cytosol)
   Genes: ACINNAV83_RS15665

9. 6-phosphogluconate dehydratase, EC 4.2.1.12
   6-Phospho-D-gluconate → 2-Dehydro-3-deoxy-D-gluconate 6-phosphate + H2O  (cytosol)
   Genes: 903909.3.2153_2.peg

10. beta-D-Glucose:quinone 1-oxoreductase (menaquinone)
   beta D-glucose + Menaquinone 8 ⇌ Gluconolactone + Menaquinol 8  (cytosol)
   Genes: 903909.3.2442_17.peg or 903909.3.3100_17.peg

11. beta-D-Glucose:quinone 1-oxoreductase (ubiquinone), irreversible
   beta D-glucose + Ubiquinone-8 → Gluconolactone + Ubiquinol-8  (cytosol)
   Genes: 903909.3.2442_17.peg or 903909.3.3100_17.peg

12. Phosphopentomutase, EC 5.4.2.-, 5.4.2.2, 5.4.2.7
   alpha-D-Ribose 1-phosphate ⇌ alpha-D-Ribose 5-phosphate  (cytosol)

13. Phosphoribosylpyrophosphate Synthetase, EC 2.7.6.1
   ATP + alpha-D-Ribose 5-phosphate ⇌ AMP + H+ + 5-Phospho-alpha-D-ribose 1-diphosphate  (cytosol)
   Genes: ACINNAV83_RS13685 or ACINNAV83_RS14955

14. Ribose-5-Phosphate Isomerase, EC 5.3.1.6
   alpha-D-Ribose 5-phosphate ⇌ D-ribulose 5-phosphate(2-)  (cytosol)
   Genes: 903909.3.1272_39.peg

15. Ribulose 5-Phosphate 3-Epimerase, EC 5.1.3.1
   D-ribulose 5-phosphate(2-) ⇌ D-xylulose 5-phosphate(2-)  (cytosol)
   Genes: ACINNAV83_RS14310

16. Ribokinase, EC 2.7.1.15
   ATP + D-ribose → ADP + H+ + alpha-D-Ribose 5-phosphate  (cytosol)
   Genes: ACINNAV83_RS11415

Genes: ACINNAV83_RS11415, 903909.3.2152_1.peg, 903909.3.2153_2.peg, ACINNAV83_RS11195, ACINNAV83_RS15665, 903909.3.2442_17.peg, 903909.3.3100_17.peg, ACINNAV83_RS13685, ACINNAV83_RS14955, ACINNAV83_RS14310, 903909.3.1272_39.peg, 903909.3.1499_41.peg, 903909.3.1601_43.peg, 903909.3.1602_44.peg, 903909.3.3573_42.peg

Subsystem: Pentose phosphate pathway